Cardiolipin Biosynthesis CL(8:0/14:0/i-19:0/21:0) (SMP0309202)

Organism: Mus musculus
Category: Metabolite Pathway / Metabolic

Summary:
Cardiolipin (CL) is an important component of the inner mitochondrial membrane where it constitutes about 20% of the total lipid composition. It is essential for the optimal function of numerous enzymes that are involved in mitochondrial energy metabolism (Wikipedia). Cardiolipin biosynthesis occurs mainly in the mitochondria, but there also exists an alternative synthesis route for CDP-diacylglycerol that takes place in the endoplasmic reticulum. This second route may supplement this pathway. All membrane-localized enzymes are coloured dark green in the image. First, dihydroxyacetone phosphate (or glycerone phosphate) from glycolysis is used by the cytosolic enzyme glycerol-3-phosphate dehydrogenase [NAD(+)] to synthesize sn-glycerol 3-phosphate. Second, the mitochondrial outer membrane enzyme glycerol-3-phosphate acyltransferase esterifies an acyl-group to the sn-1 position of sn-glycerol 3-phosphate to form 1-acyl-sn-glycerol 3-phosphate (lysophosphatidic acid or LPA). Third, the enzyme 1-acyl-sn-glycerol-3-phosphate acyltransferase converts LPA into phosphatidic acid (PA or 1,2-diacyl-sn-glycerol 3-phosphate) by esterifying an acyl-group to the sn-2 position of the glycerol backbone. PA is then transferred to the inner mitochondrial membrane to continue cardiolipin synthesis. Fourth, magnesium-dependent phosphatidate cytidylyltransferase catalyzes the conversion of PA into CDP-diacylglycerol. Fifth, CDP-diacylglycerol--glycerol-3-phosphate 3-phosphatidyltransferase synthesizes phosphatidylglycerophosphate (PGP). Sixth, phosphatidylglycerophosphatase and protein-tyrosine phosphatase dephosphorylates PGP to form phosphatidylglycerol (PG). Last, cardiolipin synthase catalyzes the synthesis of cardiolipin by transferring a phosphatidyl group from a second CDP-diacylglycerol to PG. It requires a divalent metal cation cofactor.

References:
PMID 3027100, PMID 3755721, PMID 3015943, PMID 1721057, PMID 16682971, PMID 16141072